One subsystem of 495.31 (emmamglass/PATHGENN), a genome-scale metabolic model of Neisseria elongata: 4 reactions and 2 genes.
The model file names no subsystems; reactions are grouped by the subsystem or pathway that their identifiers have in BiGG, VMH, KEGG or MetaCyc, so a group may be only a fragment of its pathway.
Gene identifiers with a prefix, such as dar:Daro_3329, appear to be sequence matches in KEGG and can belong to other species.

1. alpha-Aminopropiononitrile aminohydrolase, EC 3.5.5.1
   alpha-Aminopropiononitrile + 2 H2O + H+ ⇌ NH3 + D-Alanine  (cytosol)
   Genes: dar:Daro_3329

2. gamma-Amino-gamma-cyanobutanoate aminohydrolase, EC 3.5.5.1
   4-Amino-4-cyanobutanoic acid + 2 H2O ⇌ NH3 + D-Glutamate  (cytosol)
   Genes: dar:Daro_3329

3. (R)-Prunasin beta-D-glucohydrolase, EC 3.2.1.118
   H2O + (R)-Prunasin ⇌ Mandelonitrile + ALPHA-D-GLUCOSE  (cytosol)
   Genes: lxy:O159_27230

4. amygdalin beta-glucosidase, EC 3.2.1.117
   (R)-Prunasin + ALPHA-D-GLUCOSE ⇌ (R)-Amygdalin + H2O  (cytosol)
   Genes: lxy:O159_27230

Genes: dar:Daro_3329, lxy:O159_27230

Subsystem: Cyanoamino acid metabolism